PlantCoreMetabolism v2.0.0 (cropsinsilico/tissue-specific-FBA-models): argininebiosynthesisIV
Organism: an organism or community that the file does not name
4 reactions.

reaction | equation | compartment | EC | gene rule | PMID
ORNITHINE_GLU_AMINOTRANSFERASE_RXN_m: ORNITHINE-GLU-AMINOTRANSFERASE-RXN:Ornithine--oxo-acid aminotransferase | L-ORNITHINE + 2-KETOGLUTARATE <=> L-Glutamate + L GLUTAMATE GAMMA SEMIALDEHYDE | mitochondrion | 2.6.1.13 | - | -
ORNCARBAMTRANSFER_RXN_p: ORNCARBAMTRANSFER-RXN:Ornithine carbamoyltransferase | L-ORNITHINE + CARBAMOYL-P <=> H+ + L-CITRULLINE + Pi | plastid | 2.1.3.3 | - | -
ARGSUCCINSYN_RXN_p: ARGSUCCINSYN-RXN:argininosuccinate synthetase | 0.9 ATP + 0.1 aATP + L-ASPARTATE + L-CITRULLINE => 1.55 H+ + AMP + 0.45 bPPI + L-ARGININO-SUCCINATE + 0.55 PPi | plastid | 6.3.4.5 | - | -
ARGSUCCINLYA_RXN_p: ARGSUCCINLYA-RXN:Argininosuccinate lyase | L-ARGININO-SUCCINATE => 0.07 ARG + 0.93 L-Arginine + Fumarate + 0.07 H+ | plastid | 4.3.2.1 | - | -